Cardiolipin Biosynthesis CL(16:0/18:0/18:0/20:4(5Z,8Z,11Z,14Z)) (SMP0083562, PW084580)

Organism: Caenorhabditis elegans
Category: Metabolic

Description:
Cardiolipin (CL) is an important component of the inner mitochondrial membrane where it constitutes about 20% of the total lipid composition. It is essential for the optimal function of numerous enzymes that are involved in mitochondrial energy metabolism (Wikipedia). Cardiolipin biosynthesis occurs mainly in the mitochondria, but there also exists an alternative synthesis route for CDP-diacylglycerol that takes place in the endoplasmic reticulum. This second route may supplement this pathway. All membrane-localized enzymes are coloured dark green in the image. First, dihydroxyacetone phosphate (or glycerone phosphate) from glycolysis is used by the cytosolic enzyme glycerol-3-phosphate dehydrogenase [NAD(+)] to synthesize sn-glycerol 3-phosphate. Second, the mitochondrial outer membrane enzyme glycerol-3-phosphate acyltransferase esterifies an acyl-group to the sn-1 position of sn-glycerol 3-phosphate to form 1-acyl-sn-glycerol 3-phosphate (lysophosphatidic acid or LPA). Third, the enzyme 1-acyl-sn-glycerol-3-phosphate acyltransferase converts LPA into phosphatidic acid (PA or 1,2-diacyl-sn-glycerol 3-phosphate) by esterifying an acyl-group to the sn-2 position of the glycerol backbone. PA is then transferred to the inner mitochondrial membrane to continue cardiolipin synthesis. Fourth, magnesium-dependent phosphatidate cytidylyltransferase catalyzes the conversion of PA into CDP-diacylglycerol. Fifth, CDP-diacylglycerol--glycerol-3-phosphate 3-phosphatidyltransferase synthesizes phosphatidylglycerophosphate (PGP). Sixth, phosphatidylglycerophosphatase and protein-tyrosine phosphatase dephosphorylates PGP to form phosphatidylglycerol (PG). Last, cardiolipin synthase catalyzes the synthesis of cardiolipin by transferring a phosphatidyl group from a second CDP-diacylglycerol to PG.

Proteins:
Probable glycerol-3-phosphate dehydrogenase 2 (gpdh-2, P34517); Probable cardiolipin synthase (CMP-forming) (crls-1, O01916); Uncharacterized protein (F13D11.3, Q19388); CDP-diacylglycerol--glycerol-3-phosphate 3-phosphatidyltransferase (pgs-1, Q9BL79); Phosphatidate cytidylyltransferase (cdgs-1, P53439); Putative 1-acyl-sn-glycerol-3-phosphate acyltransferase acl-1 (acl-1, Q93841); Probable glycerol-3-phosphate acyltransferase, mitochondrial (acl-6, Q22949)

Metabolites:
CDP-DG(16:0/18:0); CDP-DG(18:0/20:4(5Z,8Z,11Z,14Z)); CL(16:0/18:0/18:0/20:4(5Z,8Z,11Z,14Z)); Coenzyme A; Cytidine monophosphate; Cytidine triphosphate; Dihydroxyacetone phosphate; Glycerol 3-phosphate; Hydrogen Ion; LPA(16:0/0:0); NAD; NADH; PA(16:0/18:0); PG(16:0/18:0); PGP(16:0/18:0); Palmityl-CoA; Phosphate; Pyrophosphate; Stearoyl-CoA; Water

Reactions:
1. NADH + Dihydroxyacetone phosphate + Hydrogen Ion => NAD + Glycerol 3-phosphate; catalysed by Glycerol-3-phosphate dehydrogenase [NAD(+)], cytoplasmic (gpdh-2)
2. Palmityl-CoA + Glycerol 3-phosphate => Coenzyme A + LPA(16:0/0:0); catalysed by Probable glycerol-3-phosphate acyltransferase, mitochondrial (acl-6)
3. Stearoyl-CoA + LPA(16:0/0:0) => Coenzyme A + PA(16:0/18:0); catalysed by Putative 1-acyl-sn-glycerol-3-phosphate acyltransferase acl-1 (acl-1)
4. Transport: PA(16:0/18:0) [Mitochondrial Outer Membrane] => PA(16:0/18:0) [Mitochondrial Inner Membrane]
5. Cytidine triphosphate + PA(16:0/18:0) => CDP-DG(16:0/18:0) + Pyrophosphate; catalysed by Phosphatidate cytidylyltransferase (cdgs-1); EC 2.7.7.41
6. CDP-DG(16:0/18:0) + Glycerol 3-phosphate => Cytidine monophosphate + PGP(16:0/18:0); catalysed by CDP-diacylglycerol--glycerol-3-phosphate 3-phosphatidyltransferase (pgs-1); EC 2.7.8.5
7. Water + PGP(16:0/18:0) => PG(16:0/18:0) + Phosphate; catalysed by Uncharacterized protein (F13D11.3)
8. CDP-DG(18:0/20:4(5Z,8Z,11Z,14Z)) + PG(16:0/18:0) => Cytidine monophosphate + CL(16:0/18:0/18:0/20:4(5Z,8Z,11Z,14Z)); catalysed by Probable cardiolipin synthase (CMP-forming) (crls-1)

Linked pathways:
Glycolysis via Dihydroxyacetone phosphate

References:
PMID 22409430, PMID 28978773, PMID 26121959